Cardiolipin Biosynthesis CL(20:2(11Z,14Z)/18:0/16:1(9Z)/16:0) (PW324052)

Organism: Mus musculus
Category: Metabolic
Propagated by homology from PW239926

Reactions among these elements:
1. Dihydroxyacetone phosphate + NADH => Glycerol 3-phosphate + NAD; enzyme: Glycerol-3-phosphate dehydrogenase [NAD(+)], cytoplasmic (Gpd1)
2. Eicosadienoyl-CoA + Glycerol 3-phosphate => Coenzyme A + LysoPA(20:2(11Z,14Z)/0:0); enzyme: Glycerol-3-phosphate acyltransferase (Gpam)

Proteins:
Glycerol-3-phosphate dehydrogenase [NAD(+)], cytoplasmic (Gpd1, P13707); Glycerol-3-phosphate dehydrogenase [NAD(+)], cytoplasmic (Gpd1, Q5DTS5); 1-Acyl-sn-glycerol-3-phosphate acyltransferase epsilon (Agpat5, Q9D1E8); 1-acyl-sn-glycerol-3-phosphate acyltransferase epsilon (Agpat5, Q8CGN6); Phosphatidate cytidylyltransferase 2 (Cds2, Q99L43); Phosphatidate cytidylyltransferase 2 (Cds2, Q6NSU1); CDP-diacylglycerol--glycerol-3-phosphate 3-phosphatidyltransferase, mitochondrial (Pgs1, Q8BHF7); CDP-diacylglycerol--glycerol-3-phosphate 3-phosphatidyltransferase, mitochondrial (Pgs1, Q8R4R7); Phosphatidylglycerophosphatase and protein-tyrosine phosphatase 1 (Ptpmt1, Q66GT5); Phosphatidylglycerophosphatase and protein-tyrosine phosphatase 1 (Ptpmt1, Q9D622); Glycerol-3-phosphate acyltransferase; Cardiolipin synthase

Genes in the diagram:
Gpam, Crls1

Metabolites:
CDP-DG(16:1(9Z)/16:0); Coenzyme A; Cytidine monophosphate; Cytidine triphosphate; Dihydroxyacetone phosphate; Eicosadienoyl-CoA; Glycerol 3-phosphate; Hydrogen Ion; LysoPA(20:2(11Z,14Z)/0:0); NAD; NADH; PA(20:2(11Z,14Z)/18:0); PG(16:0/16:0); Phosphate; Pyrophosphate; Stearoyl-CoA; Water

Summary:
Cardiolipin (CL) is an important component of the inner mitochondrial membrane where it constitutes about 20% of the total lipid composition. It is essential for the optimal function of numerous enzymes that are involved in mitochondrial energy metabolism (Wikipedia). Cardiolipin biosynthesis occurs mainly in the mitochondria, but there also exists an alternative synthesis route for CDP-diacylglycerol that takes place in the endoplasmic reticulum. This second route may supplement this pathway. All membrane-localized enzymes are coloured dark green in the image. First, dihydroxyacetone phosphate (or glycerone phosphate) from glycolysis is used by the cytosolic enzyme glycerol-3-phosphate dehydrogenase [NAD(+)] to synthesize sn-glycerol 3-phosphate. Second, the mitochondrial outer membrane enzyme glycerol-3-phosphate acyltransferase esterifies an acyl-group to the sn-1 position of sn-glycerol 3-phosphate to form 1-acyl-sn-glycerol 3-phosphate (lysophosphatidic acid or LPA). Third, the enzyme 1-acyl-sn-glycerol-3-phosphate acyltransferase converts LPA into phosphatidic acid (PA or 1,2-diacyl-sn-glycerol 3-phosphate) by esterifying an acyl-group to the sn-2 position of the glycerol backbone. PA is then transferred to the inner mitochondrial membrane to continue cardiolipin synthesis. Fourth, magnesium-dependent phosphatidate cytidylyltransferase catalyzes the conversion of PA into CDP-diacylglycerol. Fifth, CDP-diacylglycerol--glycerol-3-phosphate 3-phosphatidyltransferase synthesizes phosphatidylglycerophosphate (PGP). Sixth, phosphatidylglycerophosphatase and protein-tyrosine phosphatase dephosphorylates PGP to form phosphatidylglycerol (PG). Last, cardiolipin synthase catalyzes the synthesis of cardiolipin by transferring a phosphatidyl group from a second CDP-diacylglycerol to PG. It requires a divalent metal cation cofactor.